Phosphatidylcholine Biosynthesis PC(24:1(15Z)/22:4(7Z,10Z,13Z,16Z)) (SMP0015050, PW015921)

Organism: Homo sapiens
Category: Metabolite Pathway / Metabolic

Steps:
1. PS(24:1(15Z)/22:4(7Z,10Z,13Z,16Z)) => Carbon dioxide + PE(24:1(15Z)/22:4(7Z,10Z,13Z,16Z)); catalysed by Phosphatidylserine decarboxylase proenzyme (PISD)
2. PE(24:1(15Z)/22:4(7Z,10Z,13Z,16Z)) + S-Adenosylmethionine => S-Adenosylhomocysteine + PE-NMe(24:1(15Z)/22:4(7Z,10Z,13Z,16Z)); catalysed by Phosphatidylethanolamine N-methyltransferase (PEMT)
3. PE-NMe(24:1(15Z)/22:4(7Z,10Z,13Z,16Z)) + S-Adenosylmethionine => S-Adenosylhomocysteine + PE-NMe2(24:1(15Z)/22:4(7Z,10Z,13Z,16Z)); catalysed by Phosphatidylethanolamine N-methyltransferase (PEMT); EC 2.1.1.71
4. PE-NMe2(24:1(15Z)/22:4(7Z,10Z,13Z,16Z)) + S-Adenosylmethionine => S-Adenosylhomocysteine + PC(24:1(15Z)/22:4(7Z,10Z,13Z,16Z)); catalysed by Phosphatidylethanolamine N-methyltransferase (PEMT); EC 2.1.1.71
5. Ethanolamine + Adenosine triphosphate => Adenosine diphosphate + Hydrogen Ion + O-Phosphoethanolamine; catalysed by Choline kinase alpha (CHKA); EC 2.7.1.82
6. Cytidine triphosphate + O-Phosphoethanolamine => CDP-Ethanolamine + Pyrophosphate; catalysed by Ethanolamine-phosphate cytidylyltransferase (PCYT2); EC 2.7.7.14
7. DG(24:1(15Z)/22:4(7Z,10Z,13Z,16Z)/0:0) + CDP-Ethanolamine => Cytidine monophosphate + PE(24:1(15Z)/22:4(7Z,10Z,13Z,16Z)); catalysed by Choline/ethanolaminephosphotransferase 1 (CEPT1)
8. Choline + Adenosine triphosphate => Adenosine diphosphate + Phosphorylcholine; catalysed by Choline kinase alpha (CHKA)
9. Cytidine triphosphate + Phosphorylcholine => CDP-Choline + Pyrophosphate; catalysed by Choline-phosphate cytidylyltransferase A (PCYT1A); EC 2.7.7.15
10. DG(24:1(15Z)/22:4(7Z,10Z,13Z,16Z)/0:0) + CDP-Choline => Cytidine monophosphate + Hydrogen Ion + PC(24:1(15Z)/22:4(7Z,10Z,13Z,16Z)); catalysed by Choline/ethanolaminephosphotransferase 1 (CEPT1)

Proteins:
Phosphatidylethanolamine N-methyltransferase (PEMT, Q9UBM1); Phosphatidylserine decarboxylase proenzyme (PISD, Q9UG56); Ethanolamine-phosphate cytidylyltransferase (PCYT2, Q99447); Choline/ethanolaminephosphotransferase 1 (CEPT1, Q9Y6K0); Choline kinase alpha (CHKA, P35790); Choline-phosphate cytidylyltransferase A (PCYT1A, P49585)

Metabolites:
Adenosine diphosphate; Adenosine triphosphate; CDP-Choline; CDP-Ethanolamine; Carbon dioxide; Choline; Cytidine monophosphate; Cytidine triphosphate; DG(24:1(15Z)/22:4(7Z,10Z,13Z,16Z)/0:0); Ethanolamine; Hydrogen Ion; O-Phosphoethanolamine; PC(24:1(15Z)/22:4(7Z,10Z,13Z,16Z)); PE(24:1(15Z)/22:4(7Z,10Z,13Z,16Z)); PE-NMe(24:1(15Z)/22:4(7Z,10Z,13Z,16Z)); PE-NMe2(24:1(15Z)/22:4(7Z,10Z,13Z,16Z)); PS(24:1(15Z)/22:4(7Z,10Z,13Z,16Z)); Phosphorylcholine; Pyrophosphate; S-Adenosylhomocysteine; S-Adenosylmethionine

Description:
Phosphatidylcholines (PC) are a class of phospholipids that incorporate a phosphocholine headgroup into a diacylglycerol backbone. They are the most abundant phospholipid in eukaryotic cell membranes and has both structural and signalling roles. In eukaryotes, there exist two phosphatidylcholine biosynthesis pathways: the Kennedy pathway and the methylation pathway. The Kennedy pathway begins with the direct phosphorylation of free choline into phosphocholine followed by conversion into CDP-choline and subsequently phosphatidylcholine. It is the major synthesis route in animals. The methylation pathway involves the 3 successive methylations of phosphatidylethanolamine to form phosphatidylcholine. The first reaction of the Kennedy pathway involves the cytosol-localized enzyme choline/ethanolamine kinase catalyzing the conversion of choline into phosphocholine. Second, choline-phosphate cytidylyltransferase, localized to the endoplasmic reticulum membrane, catalyzes the conversion of phosphocholine to CDP-choline. Last, choline/ethanolaminephosphotransferase catalyzes phosphatidylcholine biosynthesis from CDP-choline. It requires either magnesium or manganese ions as cofactors. A parallel Kennedy pathway forms phosphatidylethanolamine from ethanolamine - the only difference being a different enzyme, ethanolamine-phosphate cytidylyltransferase, catalyzing the second step. Phosphatidylethanolamine is also synthesized from phosphatidylserine in the mitochondrial membrane by phosphatidylserine decarboxylase. Phosphatidylethanolamine funnels into the methylation pathway in which phosphatidylethanolamine N-methyltransferase (PEMT) then catalyzes three sequential N-methylation steps to convert phosphatidylethanolamine to phosphatidylcholine. PEMT uses S-adenosyl-L-methionine as a methyl donor.

References:
PMID 19915674, PMID 22791820, PMID 10893425, PMID 24387990, PMID 24387991, PMID 7918629, PMID 9083101, PMID 14702039